Path2Models BMID000000141596: genome-scale metabolic model of Conexibacter woesei (strain DSM 14684 / JCM 11494 / NBRC 100937 / ID131577)
Generated automatically from KEGG and MetaCyc with the SuBliMinaL Toolbox for the Path2Models project (PMID 24180668). The file also holds 1966 placeholder transport steps without genes, one for each metabolite, which are not listed.

The model has 1956 reactions, 3869 metabolites and 1953 genes. Metabolites by compartment: intracellular 1919, extracellular 1917, biomass 33.
The model assigns no subsystems; reactions are grouped by the KEGG pathway of their KEGG reaction, so a group may be only a fragment of its pathway. Arrows are two-way because the pipeline did not curate directions.

Subsystems (reactions, genes):
- Reactions with no subsystem: 679, 758
- Purine metabolism: 88, 121
- Arginine and proline metabolism: 63, 150
- Pyrimidine metabolism: 61, 76
- Glycolysis / Gluconeogenesis: 43, 126
- Methane metabolism: 41, 118
- Glycine, serine and threonine metabolism: 41, 81
- Pyruvate metabolism: 40, 136
- Fatty acid degradation: 38, 78
- Carbon fixation pathways in prokaryotes: 37, 142
- Fatty acid biosynthesis: 37, 22
- Glyoxylate and dicarboxylate metabolism: 36, 67
- Valine, leucine and isoleucine degradation: 34, 88
- Amino sugar and nucleotide sugar metabolism: 31, 54
- Alanine, aspartate and glutamate metabolism: 31, 70
- Cysteine and methionine metabolism: 31, 51
- Pentose phosphate pathway: 30, 76
- Butanoate metabolism: 29, 115
- Porphyrin and chlorophyll metabolism: 29, 31
- Phenylalanine, tyrosine and tryptophan biosynthesis: 28, 36
- Phenylalanine metabolism: 28, 77
- Aminoacyl-tRNA biosynthesis: 27, 56
- Citrate cycle (TCA cycle): 26, 83
- Fatty acid elongation: 26, 47
- One carbon pool by folate: 25, 28
- Nicotinate and nicotinamide metabolism: 25, 41
- Tyrosine metabolism: 24, 19
- Valine, leucine and isoleucine biosynthesis: 24, 39
- Fructose and mannose metabolism: 23, 33
- Pantothenate and CoA biosynthesis: 23, 54
- Galactose metabolism: 22, 18
- Benzoate degradation: 22, 89
- Carbon fixation in photosynthetic organisms: 21, 52
- Propanoate metabolism: 20, 43
- Histidine metabolism: 19, 34
- Starch and sucrose metabolism: 18, 25
- Terpenoid backbone biosynthesis: 18, 30
- Ubiquinone and other terpenoid-quinone biosynthesis: 18, 14
- Streptomycin biosynthesis: 18, 22
- Tryptophan metabolism: 17, 76
- Glutathione metabolism: 16, 49
- Aminobenzoate degradation: 16, 41
- Nitrogen metabolism: 16, 40
- Peptidoglycan biosynthesis: 16, 26
- Vitamin B6 metabolism: 16, 9
- Folate biosynthesis: 16, 18
- beta-Alanine metabolism: 15, 36
- Lysine biosynthesis: 15, 28
- Sulfur metabolism: 14, 23
- Biotin metabolism: 14, 23
- Cyanoamino acid metabolism: 13, 18
- Geraniol degradation: 13, 17
- Glycerolipid metabolism: 12, 30
- Chloroalkane and chloroalkene degradation: 12, 16
- Riboflavin metabolism: 12, 26
- Inositol phosphate metabolism: 11, 19
- Lysine degradation: 11, 58
- Glycerophospholipid metabolism: 11, 19
- Thiamine metabolism: 11, 11
- Selenocompound metabolism: 10, 20
- Pentose and glucuronate interconversions: 9, 16
- Biosynthesis of unsaturated fatty acids: 9, 23
- C5-Branched dibasic acid metabolism: 9, 19
- Xylene degradation: 9, 35
- Chlorocyclohexane and chlorobenzene degradation: 9, 11
- alpha-Linolenic acid metabolism: 9, 37
- Taurine and hypotaurine metabolism: 8, 16
- Styrene degradation: 8, 21
- Dioxin degradation: 8, 34
- Naphthalene degradation: 8, 7
- Ascorbate and aldarate metabolism: 6, 7
- Atrazine degradation: 6, 6
- D-Glutamine and D-glutamate metabolism: 6, 25
- Steroid degradation: 6, 0
- Synthesis and degradation of ketone bodies: 5, 17
- Tropane, piperidine and pyridine alkaloid biosynthesis: 5, 3
- Lipopolysaccharide biosynthesis: 5, 4
- Toluene degradation: 5, 25
- Limonene and pinene degradation: 5, 10
- Phenylpropanoid biosynthesis: 5, 3
- Caprolactam degradation: 4, 20
- Bisphenol degradation: 4, 1
- Polyketide sugar unit biosynthesis: 4, 9
- Sphingolipid metabolism: 4, 7
- Polycyclic aromatic hydrocarbon degradation: 4, 2
- Lipoic acid metabolism: 4, 2
- Biosynthesis of type II polyketide products: 4, 4
- Glucosinolate biosynthesis: 3, 10
- Isoquinoline alkaloid biosynthesis: 3, 4
- Butirosin and neomycin biosynthesis: 3, 16
- Retinol metabolism: 3, 5
- Biosynthesis of siderophore group nonribosomal peptides: 2, 4
- Novobiocin biosynthesis: 2, 3
- D-Alanine metabolism: 2, 14
- Ethylbenzene degradation: 2, 5
- Penicillin and cephalosporin biosynthesis: 2, 2
- Ether lipid metabolism: 2, 4
- Monoterpenoid biosynthesis: 2, 0
- Benzoxazinoid biosynthesis: 1, 3
- Biosynthesis of vancomycin group antibiotics: 1, 3
- Tetracycline biosynthesis: 1, 3
- Aflatoxin biosynthesis: 1, 3
- Nitrotoluene degradation: 1, 12
- Arachidonic acid metabolism: 1, 6
- Zeatin biosynthesis: 1, 1
- N-Glycan biosynthesis: 1, 1
- Fluorobenzoate degradation: 1, 1
- Glycosaminoglycan degradation: 1, 1
- Phosphonate and phosphinate metabolism: 1, 1
- Stilbenoid, diarylheptanoid and gingerol biosynthesis: 1, 1
- Biosynthesis of ansamycins: 1, 1
- Carotenoid biosynthesis: 1, 1
- Primary bile acid biosynthesis: 1, 1
- Linoleic acid metabolism: 1, 3
- Sesquiterpenoid and triterpenoid biosynthesis: 1, 0
- Insect hormone biosynthesis: 1, 0

Biomass reaction BIOMASS_REACTION: glycine + L-tyrosine zwitterion + L-aspartate(1-) + L-lysinium(1+) + L-threonine zwitterion + L-isoleucine zwitterion + L-leucine zwitterion + L-valine zwitterion + L-argininium(1+) + L-asparagine zwitterion + glutamate(1-) + L-glutamine zwitterion + L-proline + L-histidine zwitterion + L-alanine zwitterion + L-serine + L-cysteine zwitterion + L-methionine zwitterion + L-phenylalanine + L-tryptophan zwitterion + AMP + GMP(3-) + CMP + UMP(2-) + dAMP + dGMP(2-) + dCMP(2-) + dTMP + glycogen + ATP => ADP + phosphate + biomass